L-arginine biosynthesis III (via N-acetyl-L-citrulline) in Coprococcus eutactus ATCC 27759
Subsystem of Generated by homology with MetaCyc database (JunGeng/Microbiota-D3), a genome-scale metabolic model of Coprococcus eutactus ATCC 27759. It holds 4 reactions and 5 genes.

reaction | equation | compartment | EC | gene rule | PMID
ARGSUCCINSYN-RXN: arginosuccinate synthetase;argininosuccinate synthase | ATP + L-aspartate + L-citrulline -> AMP + L-arginino-succinate + diphosphate + H+ | system | 6.3.4.5 | NQ536_RS04265 | -
ARGSUCCINLYA-RXN: argininosuccinate lyase;argininosuccinase | L-arginino-succinate <-> L-arginine + fumarate | system | 4.3.2.1 | argH | -
ACETYLORNTRANSAM-RXN: acetylornithine aminotransferase;acetylornithine transaminase;N-acetylornithine aminotransferase | 2-oxoglutarate + N-acetyl-L-ornithine <-> N-acetyl-L-glutamate 5-semialdehyde + L-glutamate | system | 2.6.1.11 | NQ536_RS04615 | -
CARBPSYN-RXN: carbamoyl phosphate synthase;carbamoyl-phosphate synthetase;carbamoyl phosphate synthetase;glutamine-dependent carbamoyl-phosphate synthase;carbamoyl-phosphate synthase (glutamine-hydrolysing) | 2 ATP + L-glutamine + hydrogencarbonate + H2O -> 2 ADP + carbamoyl phosphate + L-glutamate + 2 H+ + phosphate | system | 6.3.5.5 | carB or NQ536_RS07160 or carB | -